AGORA2 Escherichia coli 2730450: Inositol phosphate metabolism
Organism: Escherichia coli 2730450
9 reactions and 8 genes.

1. 1-Phosphatidyl-1D-Myo-Inositol-3, 4-Bisphosphate 4-Phosphohydrolase (HMR_6549), EC 3.1.3.66
   H2O + 1-phosphatidyl-1D-myo-inositol 3,4-bisphosphate(5-) -> 1-phosphatidyl-1D-myo-inositol 3-phosphate(3-) + phosphate  (cytosol)
   Genes: EC2730450_RS24515

2. Inositol-1, 4, 5-Trisphosphate 3-Kinase (MI145PK)
   ATP + 1D-myo-inositol 1,4,5-trisphosphate(6-) -> ADP + H+ + 1D-myo-inositol 1,3,4,5-tetrakisphosphate(8-)  (cytosol)
   Genes: EC2730450_RS06485 or WP_000570539.1

3. Myo-Inositol 1-Phosphatase (MI1PP), EC 3.1.3.25
   H2O + 1D-myo-inositol 1-phosphate(2-) -> myo-inositol + phosphate  (cytosol)
   Genes: EC2730450_RS14980

4. Inositol-3, 4-Bisphosphate 4-Phosphatase (MI34PP), EC 3.1.3.66
   H2O + 1D-myo-Inositol 3,4-bisphosphate -> 1D-myo-inositol 3-phosphate(2-) + phosphate  (cytosol)
   Genes: EC2730450_RS24515

5. Myo-Inositol 3-Phosphatase (MI3PP), EC 3.1.3.25
   H2O + 1D-myo-inositol 3-phosphate(2-) -> myo-inositol + phosphate  (cytosol)
   Genes: EC2730450_RS14980

6. Myo-Inositol 4-Phosphatase (MI4PP), EC 3.1.3.25
   H2O + 1D-myo-inositol 4-phosphate(2-) -> myo-inositol + phosphate  (cytosol)
   Genes: EC2730450_RS14980

7. myo-Inositol-hexakisphosphate 6-phosphohydrolase (MINOHPPH)
   H2O + myo-inositol hexakisphosphate(12-) <-> myo-inositol 1,3,4,5,6-pentakisphosphate(10-) + phosphate  (cytosol)
   Genes: WP_001132972.1 or EC2730450_RS26005

8. Phosphatidylinositol-3,4,5-trisphosphate 3-phosphohydrolase (PITPPH)
   H2O + 1-phosphatidyl-1D-myo-inositol 3,4,5-trisphosphate(7-) <-> phosphatidylinositol 4,5-bisphosphate + phosphate  (cytosol)
   Genes: WP_000491514.1

9. ATP:1-phosphatidyl-1D-myo-inositol-4-phosphate 5-phosphotransferase (PMIPPT)
   ATP + 1-phosphatidyl-1D-myo-inositol 4-phosphate(3-) <-> ADP + H+ + phosphatidylinositol 4,5-bisphosphate  (cytosol)
   Genes: WP_000818618.1

Genes: EC2730450_RS24515, EC2730450_RS06485, WP_000570539.1, EC2730450_RS14980, WP_001132972.1, EC2730450_RS26005, WP_000491514.1, WP_000818618.1